One subsystem of ModelinRefCondition_4mop_c (bgoli/cbmpy-dev), a genome-scale metabolic model of an organism or community that the file does not name: 17 reactions.
The model file names no subsystems; reactions are grouped by the subsystem or pathway that their identifiers have in BiGG, VMH, KEGG or MetaCyc, so a group may be only a fragment of its pathway.

1. CTP synthase (glutamine), EC 6.3.4.2
   ATP + H2O + L-Glutamine + UTP → ADP + 2 H+ + Phosphate + L-Glutamate + CTP  (cytosol)

2. aspartate carbamoyltransferase, EC 2.1.3.2
   L-Aspartate + Carbamoyl phosphate → H+ + Phosphate + N-Carbamoyl-L-aspartate  (cytosol)

3. dihydroorotase, EC 3.5.2.3
   H2O + (S)-Dihydroorotate ⇌ H+ + N-Carbamoyl-L-aspartate  (cytosol)

4. adenylosuccinate lyase, EC 4.3.2.2
   (S)-2-[5-Amino-1-(5-phospho-D-ribosyl)imidazole-4-carboxamido]succinate ⇌ 5-Amino-1-(5-Phospho-D-ribosyl)imidazole-4-carboxamide + Fumarate  (cytosol)

5. phosphoribosylaminoimidazolecarboxamide formyltransferase, EC 2.1.2.3
   5-Amino-1-(5-Phospho-D-ribosyl)imidazole-4-carboxamide + 10-Formyltetrahydrofolate ⇌ 5-Formamido-1-(5-phospho-D-ribosyl)imidazole-4-carboxamide + 5,6,7,8-Tetrahydrofolate  (cytosol)

6. IMP cyclohydrolase, EC 2.1.2.3, 3.5.4.10
   H2O + IMP ⇌ 5-Formamido-1-(5-phospho-D-ribosyl)imidazole-4-carboxamide  (cytosol)

7. phosphoribosylglycinamide formyltransferase, EC 2.1.2.2
   10-Formyltetrahydrofolate + N1-(5-Phospho-D-ribosyl)glycinamide ⇌ H+ + 5,6,7,8-Tetrahydrofolate + N2-Formyl-N1-(5-phospho-D-ribosyl)glycinamide  (cytosol)

8. phosphoribosylformylglycinamidine synthase, EC 6.3.5.3
   ATP + H2O + L-Glutamine + N2-Formyl-N1-(5-phospho-D-ribosyl)glycinamide → ADP + H+ + Phosphate + L-Glutamate + 2-(Formamido)-N1-(5-phospho-D-ribosyl)acetamidine  (cytosol)

9. phosphoribosylaminoimidazole synthase, EC 6.3.3.1
   ATP + 2-(Formamido)-N1-(5-phospho-D-ribosyl)acetamidine → ADP + 2 H+ + Phosphate + 5-amino-1-(5-phospho-D-ribosyl)imidazole  (cytosol)

10. adenylsuccinate lyase, EC 4.3.2.2
   N6-(1,2-Dicarboxyethyl)-AMP ⇌ AMP + Fumarate  (cytosol)

11. IMP dehydrogenase, EC 1.1.1.205
   NAD+ + H2O + IMP → H+ + NADH + Xanthosine 5'-phosphate  (cytosol)

12. GMP synthase, EC 6.3.5.2
   ATP + Ammonium + Xanthosine 5'-phosphate → 2 H+ + Diphosphate + AMP + GMP  (cytosol)

13. GMP synthase, EC 6.3.5.2
   ATP + H2O + L-Glutamine + Xanthosine 5'-phosphate → 2 H+ + Diphosphate + L-Glutamate + AMP + GMP  (cytosol)

14. adenylosuccinate synthase, EC 6.3.4.4
   GTP + L-Aspartate + IMP → 2 H+ + Phosphate + N6-(1,2-Dicarboxyethyl)-AMP + GDP  (cytosol)

15. orotidine-5'-phosphate decarboxylase, EC 4.1.1.23
   H+ + Orotidine 5'-phosphate → CO2 + UMP  (cytosol)

16. orotate phosphoribosyltransferase, EC 2.4.2.10
   Diphosphate + Orotidine 5'-phosphate ⇌ 5-Phospho-alpha-D-ribose 1-diphosphate + Orotate  (cytosol)

17. glutamine phosphoribosyldiphosphate amidotransferase, EC 2.4.2.14
   H2O + L-Glutamine + 5-Phospho-alpha-D-ribose 1-diphosphate → Diphosphate + L-Glutamate + 5-Phospho-beta-D-ribosylamine  (cytosol)

Subsystem: Purine and Pyrimidine Biosynthesis